Energy Production and Conversion in an organism or community that the file does not name
Subsystem of CS_bin_1_pep (JianfengLiu1/Biohydrogen_GEMs_iMeta), a genome-scale metabolic model of an organism or community that the file does not name. It holds 3 reactions and 2 genes.
The model file names no subsystems; reactions are grouped by the subsystem or pathway that their identifiers have in BiGG, VMH, KEGG or MetaCyc, so a group may be only a fragment of its pathway.

reaction | equation | compartment | EC | gene rule | PMID
ACS_1: Acetyl-CoA synthetase | Acetate + ATP + Coenzyme A => Acetyl-CoA + AMP + Diphosphate | cytosol | - | CS_bin_1_GM002271 | -
ICITRED: Isocitrate:NADP+ oxidoreductase (decarboxylating) | Isocitrate + Nicotinamide adenine dinucleotide phosphate <=> H+ + Nicotinamide adenine dinucleotide phosphate - reduced + Oxalosuccinate | cytosol | - | CS_bin_1_GM001292 | -
OSUCCL: Oxalosuccinate carboxy-lyase (2-oxoglutarate-forming) | H+ + Oxalosuccinate => 2-Oxoglutarate + CO2 | cytosol | - | CS_bin_1_GM001292 | -